Transport in an organism or community that the file does not name (part 1 of 2)
Subsystem of SRR9222460.asm1 (Gibbons-Lab/2021_microbiome_course_data), a genome-scale metabolic model of an organism or community that the file does not name. It holds 149 reactions and 129 genes.
The model file names no subsystems; reactions are grouped by the subsystem or pathway that their identifiers have in BiGG, VMH, KEGG or MetaCyc, so a group may be only a fragment of its pathway.

1. 2  hydroxymethyl phenol transport inout via proton symport (2HXMPt6)
   2 Hydroxymethyl phenol [extracellular space] + H+ [extracellular space] <-> 2 Hydroxymethyl phenol [cytosol] + H+ [cytosol]
   MetaNetX MNXR94804

2. 2 Phosphoglycolate transport inout via proton symport (2PGLYCt6)
   2-Phosphoglycolate [extracellular space] + H+ [extracellular space] <-> 2-Phosphoglycolate [cytosol] + H+ [cytosol]
   MetaNetX MNXR94822

3. 3 methylbutanoic acid transport H symport (3MBAt6)
   3 methylbutanoic acid [cytosol] + H+ [cytosol] <-> 3 methylbutanoic acid [extracellular space] + H+ [extracellular space]

4. MNXR68734 (4HBAt)
   4-Hydroxy-benzyl alcohol [extracellular space] <-> 4-Hydroxy-benzyl alcohol [cytosol]

5. Trans-4-Hydroxy-L-proline transport (transport mechanism unknown - evidence from biolog data) (4HPRO_LT_Et)
   Trans 4 Hydroxy L proline [extracellular space] <-> Trans 4 Hydroxy L proline [cytosol]

6. 5-Dehydro-D-gluconate transport (transport mechanism unknown - evidence from biolog data) (5DGLCN_Et)
   5-Dehydro-D-gluconate [extracellular space] <-> 5-Dehydro-D-gluconate [cytosol]

7. N-Acetyl-D-glucosamine transport via PEP:Pyr PTS (ACGApts)
   N-Acetyl-D-glucosamine [extracellular space] + Phosphoenolpyruvate [cytosol] -> N-Acetyl-D-glucosamine 6-phosphate [cytosol] + Pyruvate [cytosol]
   Genes: k141_110_43 or k141_28_29 or (k141_110_12 and k141_110_43) or (k141_110_12 and k141_110_43 and k141_122_396 and k141_65_33)
   MetaNetX MNXR95253

8. Galactose transport via PTS (GALpts)
   D-Galactose [extracellular space] + Phosphoenolpyruvate [cytosol] <-> D-Galactose 6-phosphate [cytosol] + Pyruvate [cytosol]
   Genes: k141_110_43 and k141_65_33

9. L-alanine transport via ABC system (ALAabc)
   L-Alanine [extracellular space] + ATP [cytosol] + H2O [cytosol] -> ADP [cytosol] + L-Alanine [cytosol] + H+ [cytosol] + Phosphate [cytosol]
   Genes: k141_122_170 or k141_152_12 or k141_65_38 or k141_65_50 or k141_65_51 or (k141_182_48 and k141_182_49 and k141_182_50 and k141_182_51 and k141_182_52)
   MetaNetX MNXR95703

10. Arbutin transport via PEPPyr PTS (ARBTpts)
   Arbutin [extracellular space] + Phosphoenolpyruvate [cytosol] -> Arbutin 6-phosphate [cytosol] + Pyruvate [cytosol]
   Genes: (k141_110_43 and k141_122_396) or (k141_110_43 and k141_28_29) or (k141_110_43 and k141_65_33)
   Rhea 34943, 34944; MetaNetX MNXR95932

11. L-arabinose transport via ABC system (ARBabc), EC 3.6.3.17
   L-Arabinose [extracellular space] + ATP [cytosol] + H2O [cytosol] -> ADP [cytosol] + L-Arabinose [cytosol] + H+ [cytosol] + Phosphate [cytosol]
   Genes: k141_96_25 and k141_96_26
   MetaNetX MNXR95935

12. L-arabinose transport via proton symport (ARBt2r)
   L-Arabinose [extracellular space] + H+ [extracellular space] -> L-Arabinose [cytosol] + H+ [cytosol]
   Genes: k141_146_116 or k141_166_8
   MetaNetX MNXR95936

13. L-ascorbate transport via PEP:Pyr PTS (ASCBpts)
   L-Ascorbate [extracellular space] + Phosphoenolpyruvate [cytosol] -> L-ascorbate-6-phosphate [cytosol] + Pyruvate [cytosol]
   Genes: k141_110_43 and k141_65_33

14. L-aspartate transport via ABC system (ASPabc), EC 3.6.3.21
   L-Aspartate [extracellular space] + ATP [cytosol] + H2O [cytosol] -> ADP [cytosol] + L-Aspartate [cytosol] + H+ [cytosol] + Phosphate [cytosol]
   Genes: k141_122_170 or k141_152_12 or k141_65_38 or k141_65_50 or k141_65_51 or (k141_65_50 and k141_65_51)
   Rhea 29039, 29040; MetaNetX MNXR96103

15. Biotin ABC transporter (BTNt)
   ATP [cytosol] + Biotin [extracellular space] + H2O [cytosol] -> ADP [cytosol] + Biotin [cytosol] + H+ [cytosol] + Phosphate [cytosol]
   Genes: k141_80_13 and k141_90_24 and k141_90_25 and k141_90_26

16. Calcium efflux  via ABC system (CA2abc1), EC 3.6.3.8
   ATP [cytosol] + Calcium [cytosol] + H2O [cytosol] -> ADP [cytosol] + Calcium [extracellular space] + H+ [cytosol] + Phosphate [cytosol]
   Genes: k141_73_7
   Rhea 18105, 18106; MetaNetX MNXR96435

17. Cadmium transport out via ABC system (CD2abc1), EC 3.6.3.3, 3.6.3.46
   ATP [cytosol] + Cadmium [cytosol] + H2O [cytosol] -> ADP [cytosol] + Cadmium [extracellular space] + H+ [cytosol] + Phosphate [cytosol]
   Genes: k141_91_10
   Rhea 12132, 12133; MetaNetX MNXR96495

18. Choline transport via ABC system (CHLabc)
   ATP [cytosol] + Choline [extracellular space] + H2O [cytosol] -> ADP [cytosol] + Choline [cytosol] + H+ [cytosol] + Phosphate [cytosol]
   Genes: k141_118_45 or k141_171_8 or k141_26_52 or (k141_181_43 and k141_90_25)
   Rhea 38715, 38716; MetaNetX MNXR96691

19. Choline sulfate transport in via ABC system (CHOLSabc_1)
   ATP [cytosol] + Choline sulfate [extracellular space] + H2O [cytosol] -> ADP [cytosol] + Choline sulfate [cytosol] + H+ [cytosol] + Phosphate [cytosol]
   Genes: k141_118_45 or k141_171_8
   MetaNetX MNXR96706

20. COAt
   CoA [extracellular space] <-> CoA [cytosol]
   MetaNetX MNXR96815

21. L-carnitine transport via ABC system (CRNabc)
   ATP [cytosol] + L-Carnitine [extracellular space] + H2O [cytosol] -> ADP [cytosol] + L-Carnitine [cytosol] + H+ [cytosol] + Phosphate [cytosol]
   Genes: k141_118_45 or k141_171_8
   Rhea 38719, 38720; MetaNetX MNXR96905

22. Crotonobetaine transport in via ABC system (CTBTabc)
   ATP [cytosol] + Crotonobetaine [extracellular space] + H2O [cytosol] -> ADP [cytosol] + Crotonobetaine [cytosol] + H+ [cytosol] + Phosphate [cytosol]
   Genes: k141_118_45 or k141_26_52
   MetaNetX MNXR96938

23. L-cysteine transport via ABC system (CYSabc), EC 3.6.3.21
   ATP [cytosol] + L-Cysteine [extracellular space] + H2O [cytosol] -> ADP [cytosol] + L-Cysteine [cytosol] + H+ [cytosol] + Phosphate [cytosol]
   Genes: k141_122_170 or k141_152_12 or k141_65_38 or k141_65_50 or k141_65_51 or (k141_65_37 and k141_65_38 and k141_65_39)
   Rhea 29783, 29784; MetaNetX MNXR97025

24. D-alanine transport via proton symport (DALAt2r)
   D-Alanine [extracellular space] + H+ [extracellular space] -> D-Alanine [cytosol] + H+ [cytosol]
   Genes: k141_146_70 or k141_65_5
   Rhea 28903, 28904; MetaNetX MNXR97135

25. Dodecanoate transport via proton symport (DDCAt2pp)
   Dodecanoate (n-C12:0) [periplasm] + H+ [periplasm] -> Dodecanoate (n-C12:0) [cytosol] + H+ [cytosol]
   MetaNetX MNXR97210

26. Dipeptide transport via ABC system  ala asp (DIPEPabc1)
   Ala L asp L [extracellular space] + ATP [cytosol] + H2O [cytosol] -> ADP [cytosol] + Ala L asp L [cytosol] + H+ [cytosol] + Phosphate [cytosol]
   Genes: k141_106_43 and k141_106_45 and k141_106_47 and k141_171_18
   Rhea 37263, 37264; MetaNetX MNXR97467

27. Dipeptide transport via ABC system  gly glu (DIPEPabc10)
   ATP [cytosol] + Gly glu L [extracellular space] + H2O [cytosol] -> ADP [cytosol] + Gly glu L [cytosol] + H+ [cytosol] + Phosphate [cytosol]
   Genes: k141_106_43 and k141_106_45 and k141_106_47 and k141_171_18
   MetaNetX MNXR97468

28. Dipeptide transport via ABC system  met ala (DIPEPabc12)
   ATP [cytosol] + H2O [cytosol] + Met L ala L C8H16N2O3S [extracellular space] -> ADP [cytosol] + H+ [cytosol] + Met L ala L C8H16N2O3S [cytosol] + Phosphate [cytosol]
   Genes: k141_106_43 and k141_106_45 and k141_106_47 and k141_171_18
   MetaNetX MNXR97470

29. Dipeptide transport via ABC system  gly asp (DIPEPabc13)
   ATP [cytosol] + Gly asp L [extracellular space] + H2O [cytosol] -> ADP [cytosol] + Gly asp L [cytosol] + H+ [cytosol] + Phosphate [cytosol]
   Genes: k141_106_43 and k141_106_45 and k141_106_47 and k141_171_18
   MetaNetX MNXR142734

30. Dipeptide transport via ABC system  gly pro L (DIPEPabc14)
   ATP [cytosol] + Gly pro L C7H12N2O3 [extracellular space] + H2O [cytosol] -> ADP [cytosol] + Gly pro L C7H12N2O3 [cytosol] + H+ [cytosol] + Phosphate [cytosol]
   Genes: k141_106_43 and k141_106_45 and k141_106_47 and k141_171_18
   MetaNetX MNXR97472

31. Dipeptide transport via ABC system  cgly (DIPEPabc15)
   ATP [cytosol] + Cys Gly [extracellular space] + H2O [cytosol] -> ADP [cytosol] + Cys Gly [cytosol] + H+ [cytosol] + Phosphate [cytosol]
   Genes: k141_106_43 and k141_106_45 and k141_106_47 and k141_171_18
   MetaNetX MNXR96656

32. Dipeptide transport via ABC system  ala glu (DIPEPabc3)
   Ala L glu L [extracellular space] + ATP [cytosol] + H2O [cytosol] -> ADP [cytosol] + Ala L glu L [cytosol] + H+ [cytosol] + Phosphate [cytosol]
   Genes: k141_106_43 and k141_106_45 and k141_106_47 and k141_171_18
   MetaNetX MNXR97474

33. Dipeptide transport via ABC system  gly asn (DIPEPabc8)
   ATP [cytosol] + Gly asn L [extracellular space] + H2O [cytosol] -> ADP [cytosol] + Gly asn L [cytosol] + H+ [cytosol] + Phosphate [cytosol]
   Genes: k141_106_43 and k141_106_45 and k141_106_47 and k141_171_18
   MetaNetX MNXR97479

34. 5-Deoxy-D-ribose transport by diffusion (DRIBtex_1)
   5'-deoxyribose [cytosol] -> 5'-deoxyribose [extracellular space]

35. D-serine transport via proton symport (DSERt2)
   H+ [extracellular space] + D-Serine [extracellular space] -> H+ [cytosol] + D-Serine [cytosol]
   Genes: k141_146_70
   MetaNetX MNXR97798

36. Iron (II) transport via ABC system (FE2abc)
   ATP [cytosol] + Fe2+ [extracellular space] + H2O [cytosol] -> ADP [cytosol] + Fe2+ [cytosol] + H+ [cytosol] + Phosphate [cytosol]
   Genes: k141_129_12 or k141_171_102 or k141_182_79 or k141_182_80 or k141_182_81 or k141_182_82 or k141_91_4 or (k141_129_11 and k141_129_12) or (k141_129_11 and k141_171_102) or (k141_182_80 and k141_182_82)
   MetaNetX MNXR99504

37. Iron (III) transport via ABC system (FE3abc), EC 3.6.3.30
   ATP [cytosol] + Iron (Fe3+) [extracellular space] + H2O [cytosol] -> ADP [cytosol] + Iron (Fe3+) [cytosol] + H+ [cytosol] + Phosphate [cytosol]
   Genes: k141_122_219 or k141_122_269 or k141_146_10 or k141_163_8 or k141_26_6 or (k141_122_269 and k141_163_8)
   Rhea 12332, 12333; MetaNetX MNXR99525

38. Iron  III  dicitrate transport via ABC system (FEDCabc)
   ATP [cytosol] + 2 Citrate [extracellular space] + Iron (Fe3+) [extracellular space] + H2O [cytosol] -> ADP [cytosol] + 2 Citrate [cytosol] + Iron (Fe3+) [cytosol] + H+ [cytosol] + Phosphate [cytosol]
   Genes: k141_122_269
   MetaNetX MNXR99538

39. D-fructose transport via PEP:Pyr PTS (FRUpts)
   D-Fructose [extracellular space] + Phosphoenolpyruvate [cytosol] -> D-Fructose 1-phosphate [cytosol] + Pyruvate [cytosol]
   Genes: k141_110_43 or k141_171_88 or k141_25_35 or (k141_110_43 and k141_25_35) or (k141_110_43 and k141_171_88 and k141_171_89) or (k141_110_43 and k141_25_35 and k141_65_33) or (k141_171_88 and k141_171_89 and k141_171_90)
   MetaNetX MNXR99661

40. Galactarate transport in via proton symport (GALCTRt2)
   D Galactarate [extracellular space] + H+ [extracellular space] -> D Galactarate [cytosol] + H+ [cytosol]
   MetaNetX MNXR99962

41. D-Galactarate transport (transport mechanism unknown - evidence from biolog data) (GALCT_D_Et)
   D-Galactarate [extracellular space] <-> D-Galactarate [cytosol]

42. Galactomannan transport via ABC system (GALMAN4abc)
   ATP [cytosol] + Galactomannan(n=4 repeat units mannose, alpha-1,4 man) [extracellular space] + H2O [cytosol] -> ADP [cytosol] + Galactomannan(n=4 repeat units mannose, alpha-1,4 man) [cytosol] + H+ [cytosol] + Phosphate [cytosol]
   Genes: k141_106_43 and k141_106_44 and k141_106_45 and k141_106_46 and k141_106_47
   MetaNetX MNXR99989

43. Galactomannan transport via ABC system (GALMAN6abc)
   ATP [cytosol] + Galactomannan(n=6 repeat units mannose, alpha-1,4 man) [extracellular space] + H2O [cytosol] -> ADP [cytosol] + Galactomannan(n=6 repeat units mannose, alpha-1,4 man) [cytosol] + H+ [cytosol] + Phosphate [cytosol]
   Genes: k141_106_43 and k141_106_44 and k141_106_45 and k141_106_46 and k141_106_47
   MetaNetX MNXR99994

44. Galactitol transport via PEP:Pyr PTS (GALTpts)
   Galactitol [extracellular space] + Phosphoenolpyruvate [cytosol] -> Galactitol 1-phosphate [cytosol] + Pyruvate [cytosol]
   Genes: k141_110_43 or (k141_110_43 and k141_65_33)
   MetaNetX MNXR100018

45. D-galactose transport via ABC system (GALabc), EC 3.6.3.17
   ATP [cytosol] + D-Galactose [extracellular space] + H2O [cytosol] -> ADP [cytosol] + D-Galactose [cytosol] + H+ [cytosol] + Phosphate [cytosol]
   Genes: k141_33_63 or (k141_146_115 and k141_146_116)
   MetaNetX MNXR100023

46. D galactose transport in via proton symport (GALt2)
   D-Galactose [extracellular space] + H+ [extracellular space] -> D-Galactose [cytosol] + H+ [cytosol]
   Genes: k141_186_4
   Rhea 29019, 29020; MetaNetX MNXR100026

47. D-glucosamine transport via PEP:Pyr PTS (GAMpts)
   D-Glucosamine [extracellular space] + Phosphoenolpyruvate [cytosol] -> D-Glucosamine 6-phosphate [cytosol] + Pyruvate [cytosol]
   Genes: k141_28_29 or (k141_110_12 and k141_110_43) or (k141_110_43 and k141_65_33)
   MetaNetX MNXR100034

48. Glucomannan transport via ABC system (GLCMAN4abc)
   ATP [cytosol] + Glucomannan (n=4 repeat units, glc beta-1,4 man) [extracellular space] + H2O [cytosol] -> ADP [cytosol] + Glucomannan (n=4 repeat units, glc beta-1,4 man) [cytosol] + H+ [cytosol] + Phosphate [cytosol]
   Genes: k141_106_43 and k141_106_44 and k141_106_45 and k141_106_46 and k141_106_47
   MetaNetX MNXR100182

49. Glucomannan transport via ABC system (GLCMAN6abc)
   ATP [cytosol] + Glucomannan (n=6 repeat units, glc beta-1,4 man) [extracellular space] + H2O [cytosol] -> ADP [cytosol] + Glucomannan (n=6 repeat units, glc beta-1,4 man) [cytosol] + H+ [cytosol] + Phosphate [cytosol]
   Genes: k141_106_43 and k141_106_44 and k141_106_45 and k141_106_46 and k141_106_47
   MetaNetX MNXR100187

50. D gluconate transport via proton symport (GLCNt2ir)
   D Gluconate [extracellular space] + H+ [extracellular space] -> D Gluconate [cytosol] + H+ [cytosol]
   Genes: k141_37_31
   Rhea 28831, 28832; MetaNetX MNXR100209

51. D-gluconate transport via proton symport, reversible (GLCNt2r)
   D-Gluconate [extracellular space] + H+ [extracellular space] -> D-Gluconate [cytosol] + H+ [cytosol]
   Genes: k141_37_31
   Rhea 28831, 28832; MetaNetX MNXR100209

52. D-glucose transport via ABC system (GLCabc), EC 3.6.3.17
   ATP [cytosol] + D-Glucose [extracellular space] + H2O [cytosol] -> ADP [cytosol] + D-Glucose [cytosol] + H+ [cytosol] + Phosphate [cytosol]
   Genes: k141_182_9 or (k141_146_115 and k141_146_116) or (k141_146_115 and k141_65_13) or (k141_146_115 and k141_146_117 and k141_182_9 and k141_33_37)
   MetaNetX MNXR100236

53. D-glucose transport via PEP:Pyr PTS (GLCpts)
   D-Glucose [extracellular space] + Phosphoenolpyruvate [cytosol] -> D-Glucose 6-phosphate [cytosol] + Pyruvate [cytosol]
   Genes: k141_109_26 or k141_110_43 or k141_28_29 or (k141_10_33 and k141_110_10) or (k141_110_12 and k141_110_43) or (k141_110_12 and k141_110_43 and k141_65_33)
   MetaNetX MNXR100237

54. L-glutamine transport via ABC system (GLNabc), EC 3.6.3.21
   ATP [cytosol] + L-Glutamine [extracellular space] + H2O [cytosol] -> ADP [cytosol] + L-Glutamine [cytosol] + H+ [cytosol] + Phosphate [cytosol]
   Genes: k141_122_170 or k141_140_5 or k141_152_12 or k141_65_38 or k141_65_50 or k141_65_51 or (k141_65_50 and k141_65_51) or (k141_65_37 and k141_65_38 and k141_65_39) or (k141_65_50 and k141_65_51 and k141_65_52)
   Rhea 29895, 29896; MetaNetX MNXR100258

55. Glucan transport via ATP transporter (GLUCAN2abc)
   ATP [cytosol] + Beta-1,3/1,4-glucan (Barley, n=6, Glc beta1->3,4 Glc) [extracellular space] + H2O [cytosol] -> ADP [cytosol] + Beta-1,3/1,4-glucan (Barley, n=6, Glc beta1->3,4 Glc) [cytosol] + H+ [cytosol] + Phosphate [cytosol]
   MetaNetX MNXR100279

56. Glucan transport via ATP transporter (GLUCANabc)
   ATP [cytosol] + Beta-1,3/1,4-glucan (Barley, n=4, Glc beta1->3,4 Glc) [extracellular space] + H2O [cytosol] -> ADP [cytosol] + Beta-1,3/1,4-glucan (Barley, n=4, Glc beta1->3,4 Glc) [cytosol] + H+ [cytosol] + Phosphate [cytosol]
   MetaNetX MNXR100280

57. L-glutamate transport via ABC system (GLUabc), EC 3.6.3.21
   ATP [cytosol] + L-Glutamate [extracellular space] + H2O [cytosol] -> ADP [cytosol] + L-Glutamate [cytosol] + H+ [cytosol] + Phosphate [cytosol]
   Genes: k141_122_170 or k141_152_12 or k141_65_38 or k141_65_50 or k141_65_51 or (k141_65_50 and k141_65_51)
   Rhea 29035, 29036; MetaNetX MNXR100299

58. Glycine betaine transport via ABC system (GLYBabc)
   ATP [cytosol] + Glycine betaine [extracellular space] + H2O [cytosol] -> ADP [cytosol] + Glycine betaine [cytosol] + H+ [cytosol] + Phosphate [cytosol]
   Genes: k141_118_45 or k141_26_52 or k141_80_23 or (k141_181_43 and k141_90_25)
   Rhea 32783, 32784; MetaNetX MNXR100314

59. Sn-Glycerol 3-phosphate transport via ABC system (GLYC3Pabc), EC 3.6.3.20
   ATP [cytosol] + Glycerol 3-phosphate [extracellular space] + H2O [cytosol] -> ADP [cytosol] + Glycerol 3-phosphate [cytosol] + H+ [cytosol] + Phosphate [cytosol]
   Genes: (k141_146_115 and k141_146_116) or (k141_146_115 and k141_182_9 and k141_58_102)
   Rhea 21668, 21669; MetaNetX MNXR100320

60. Glycine transport via ABC system (GLYabcpp)
   ATP [cytosol] + Glycine [periplasm] + H2O [cytosol] -> ADP [cytosol] + Glycine [cytosol] + H+ [cytosol] + Phosphate [cytosol]
   Genes: k141_65_50 or (k141_182_49 and k141_182_50 and k141_182_51 and k141_182_52)
   MetaNetX MNXR100367

61. Glutathione transport (GTHRDt2_1)
   ATP [cytosol] + Reduced glutathione [extracellular space] + H2O [cytosol] -> ADP [cytosol] + Reduced glutathione [cytosol] + H+ [cytosol] + Phosphate [cytosol]
   Genes: k141_106_44 or k141_106_45 or (k141_65_38 and k141_65_39) or (k141_65_39 and k141_65_50)

62. H2s transport (diffusion) (H2St1)
   Hydrogen sulfide [cytosol] <-> Hydrogen sulfide [extracellular space]
   Genes: none (spontaneous)
   MetaNetX MNXR100494

63. Heme transport via ABC system (HEMEti), EC 3.6.3.41
   ATP [cytosol] + H2O [cytosol] + Protoheme [extracellular space] -> ADP [cytosol] + H+ [cytosol] + Protoheme [cytosol] + Phosphate [cytosol]
   Genes: k141_182_82
   Rhea 19261, 19262; MetaNetX MNXR100597

64. L-histidine transport via ABC system (HISabc), EC 3.6.3.21
   ATP [cytosol] + H2O [cytosol] + L-Histidine [extracellular space] -> ADP [cytosol] + H+ [cytosol] + L-Histidine [cytosol] + Phosphate [cytosol]
   Genes: k141_122_170 or k141_122_171 or k141_152_12 or k141_65_38 or k141_65_39 or k141_65_50 or k141_65_51
   Rhea 29891, 29892; MetaNetX MNXR100644

65. Hydroquinone transport inout via proton symport (HQNt6)
   H+ [extracellular space] + Hydroquinone [extracellular space] <-> H+ [cytosol] + Hydroquinone [cytosol]
   MetaNetX MNXR100703

66. L-isoleucine transport via ABC system (ILEabc)
   ATP [cytosol] + H2O [cytosol] + L-Isoleucine [extracellular space] -> ADP [cytosol] + H+ [cytosol] + L-Isoleucine [cytosol] + Phosphate [cytosol]
   Genes: k141_122_170 or k141_152_12 or k141_65_38 or k141_65_50 or k141_65_51 or (k141_182_48 and k141_182_49 and k141_182_50 and k141_182_51 and k141_182_52)
   Rhea 29819, 29820; MetaNetX MNXR100821

67. L isoleucine reversible transport via proton symport (ILEt2r)
   H+ [extracellular space] + L-Isoleucine [extracellular space] -> H+ [cytosol] + L-Isoleucine [cytosol]
   Genes: k141_65_16
   MetaNetX MNXR100822

68. Myo-Inositol transport (transport mechanism unknown - evidence from biolog data) (INOST_Et)
   Myo-Inositol [extracellular space] <-> Myo-Inositol [cytosol]

69. Inositol transport in via ABC transport (INSTabc)
   ATP [cytosol] + H2O [cytosol] + Myo-Inositol [extracellular space] -> ADP [cytosol] + H+ [cytosol] + Myo-Inositol [cytosol] + Phosphate [cytosol]
   Genes: k141_182_9 and k141_65_14
   MetaNetX MNXR100846

70. Potassium transport via uniport (facilitated diffusion) (Kt1)
   Potassium [extracellular space] <-> Potassium [cytosol]
   Genes: k141_10_27 or k141_122_21
   Rhea 29463, 29464; MetaNetX MNXR100950

71. Lactose transport via ABC system (import) (LCTSabc)
   ATP [cytosol] + H2O [cytosol] + Lactose [extracellular space] -> ADP [cytosol] + H+ [cytosol] + Lactose [cytosol] + Phosphate [cytosol]
   Genes: (k141_146_115 and k141_65_13) or (k141_33_37 and k141_33_38)
   MetaNetX MNXR101024

72. L-leucine transport via ABC system (LEUabc)
   ATP [cytosol] + H2O [cytosol] + L-Leucine [extracellular space] -> ADP [cytosol] + H+ [cytosol] + L-Leucine [cytosol] + Phosphate [cytosol]
   Genes: k141_122_170 or k141_152_12 or k141_65_38 or k141_65_50 or k141_65_51 or (k141_182_48 and k141_182_49 and k141_182_50 and k141_182_51 and k141_182_52)
   Rhea 29807, 29808; MetaNetX MNXR101054

73. L-leucine transport in via sodium symport (LEUt4rpp)
   L-Leucine [periplasm] + Sodium [periplasm] <-> L-Leucine [cytosol] + Sodium [cytosol]
   Genes: k141_65_16
   Rhea 29263, 29264; MetaNetX MNXR101056

74. L leucine reversible transport via proton symport (LEUt2r)
   H+ [extracellular space] + L-Leucine [extracellular space] -> H+ [cytosol] + L-Leucine [cytosol]
   Genes: k141_65_16
   MetaNetX MNXR101055

75. Laminoribiose transport via ABC-transporter (LMN2abc)
   ATP [cytosol] + H2O [cytosol] + Laminaribiose [extracellular space] -> ADP [cytosol] + H+ [cytosol] + Laminaribiose [cytosol] + Phosphate [cytosol]
   Genes: k141_146_115 and k141_146_116
   MetaNetX MNXR101099

76. L-Lyxose transport (transport mechanism unknown - evidence from biolog data) (LYX_L_Et)
   L-Lyxose [extracellular space] <-> L-Lyxose [cytosol]